AGORA2 Burkholderia cepacia GG4: Glyoxylate and dicarboxylate metabolism
Organism: Burkholderia cepacia GG4
27 reactions and 52 genes.

- (R)-3-hydroxybutanoyl-CoA(4-) + NADP+ <=> Acetoacetyl-CoA + H+ + NADPH in the cytosol. (R)-3-Hydroxybutanoyl-CoA:NADP+ oxidoreductase, encoded by (g.23290.CDS.793 or g.23290.CDS.1380) or (g.23290.CDS.793 or g.23290.CDS.1380). MetaNetX MNXR11014.
- Formamide + H2O => Formate + Ammonium in the cytosol. formamidase (EC 3.5.1.49), no gene assigned.
- Formate + NAD+ => CO2 + NADH in the cytosol. Formate Dehydrogenase (EC 1.2.1.2), encoded by g.23290.CDS.4335 or (g.23290.CDS.5510 or g.23290.CDS.5626 or g.23290.CDS.5774) or g.23290.CDS.5875 or g.23290.CDS.5056 or g.23290.CDS.3311 or g.23290.CDS.495. Rhea 15988; KEGG R00519; MetaNetX MNXR99475.
- Oxidized ferredoxin + 2 L-glutamate <=> 2-Oxoglutarate + Reduced ferredoxin + L-glutamine in the cytosol. glu-L[c]:ferredoxin oxidoreductase (transaminating) (EC 1.4.7.1), encoded by 1009846.3.2948_5.peg. MetaNetX MNXR35431.
- CoA + H+ + L-malate <=> Acetyl-CoA + glyoxylate + H2O in the cytosol. Glyoxylate synthase, reversible (EC 2.3.3.9), encoded by 1009846.3.1450_44.peg or 1009846.3.5836_45.peg. MetaNetX MNXR3388.
- 2 glyoxylate + H+ => 2-Hydroxy-3-oxopropanoate + CO2 in the cytosol. glyoxalate carboligase (EC 4.1.1.47), encoded by g.23290.CDS.1530. MetaNetX MNXR2736.
- 3-hydroxypyruvate <=> 2-Hydroxy-3-oxopropanoate in the cytosol. hydroxypyruvate isomerase (EC 5.3.1.22), encoded by g.23290.CDS.1565 or g.23290.CDS.3364. MetaNetX MNXR3014.
- 2-Hydroxy-3-oxopropanoate + H+ + NADH => D-glycerate + NAD+ in the cytosol. tartronate semialdehyde reductase irreversible, encoded by g.23290.CDS.1926 or g.23290.CDS.1926.
- ATP + D-glycerate => D-Glycerate 2-phosphate + ADP + H+ in the cytosol. Glycerate Kinase (EC 2.7.1.165, 2.7.1.31), encoded by g.23290.CDS.2353. KEGG R08572; MetaNetX MNXR100329.
- 2-Hydroxy-3-oxopropanoate + H+ + NADPH <=> D-glycerate + NADP+ in the cytosol. tartronate semialdehyde reductase, NADP (EC 1.1.1.60), encoded by g.23290.CDS.1926 or g.23290.CDS.1926. MetaNetX MNXR6034.
- glyoxylate + H2O + NAD+ => 2 H+ + NADH + oxalate(2-) in the cytosol. Glyoxylate Oxidase, encoded by g.23290.CDS.1527 or g.23290.CDS.5274 or g.23290.CDS.5585 or g.23290.CDS.5452 or g.23290.CDS.2965 or g.23290.CDS.5909 or g.23290.CDS.5083 or g.23290.CDS.4740 or g.23290.CDS.805 or g.23290.CDS.4490 or g.23290.CDS.488 or g.23290.CDS.1741. MetaNetX MNXR100304.
- glyoxylate + H+ + NADH => glycolate + NAD+ in the cytosol. Glycolate dehydrogenase (NAD) (EC 1.1.1.26), encoded by (g.23290.CDS.2667 and (g.23290.CDS.1543 or g.23290.CDS.2667)) or g.23290.CDS.2667. MetaNetX MNXR2759.
- glycolate + O2 => glyoxylate + Hydrogen peroxide in the cytosol. Glycolate oxidase (EC 1.1.3.15), encoded by unknown gene and (g.23290.CDS.5841 or g.23290.CDS.2402). Rhea 25314; KEGG R00475; MetaNetX MNXR100338.
- glyoxylate + H+ + NADPH => glycolate + NADP+ in the cytosol. Glycolate Dehydrogenase (NADP) (EC 1.1.1.79), encoded by (g.23290.CDS.2667 or g.23290.CDS.1543) and g.23290.CDS.2667. Rhea 10995; KEGG R00465; MetaNetX MNXR100332.
- glycolate + Ubiquinone-8 => glyoxylate + Ubiquinol-8 in the cytosol. Glycolate oxidase (EC 1.1.3.15), encoded by (g.23290.CDS.5841 or g.23290.CDS.2402) and (g.23290.CDS.5533 or g.23290.CDS.2250) and (g.23290.CDS.5661 or g.23290.CDS.2640). MetaNetX MNXR55600.
- glycolate + Menaquinone 8 => glyoxylate + Menaquinol 8 in the cytosol. Glycolate oxidase (EC 1.1.3.15), encoded by (g.23290.CDS.2402 or g.23290.CDS.5841) and (g.23290.CDS.5661 or g.23290.CDS.2640) and (g.23290.CDS.2250 or g.23290.CDS.5533). MetaNetX MNXR69173.
- 2-Demethylmenaquinone 8 + glycolate => 2-Demethylmenaquinol 8 + glyoxylate in the cytosol. Glycolate oxidase (EC 1.1.3.15), encoded by (g.23290.CDS.5661 or g.23290.CDS.2640) and (g.23290.CDS.5533 or g.23290.CDS.2250) and (g.23290.CDS.5841 or g.23290.CDS.2402). MetaNetX MNXR69174.
- ATP + D-xylulose => ADP + H+ + D-Xylulose 1-phosphate in the cytosol. Ketohexokinase (D-Xylulose) (EC 2.7.1.5), no gene assigned. KEGG R01902; MetaNetX MNXR100937.
- D-Xylulose 1-phosphate <=> Dihydroxyacetone phosphate + glycolaldehyde in the cytosol. D-Fructose 1-Phosphate D-Glyceraldehyde-3-Phosphate-Lyase (EC 4.1.2.19), no gene assigned. KEGG R01785; MetaNetX MNXR99462.
- glycolaldehyde + H2O + NAD+ => glycolate + 2 H+ + NADH in the cytosol. Glycolaldehyde Dehydrogenase (EC 1.2.1.21), encoded by g.23290.CDS.6141. Rhea 20004; KEGG R01333; MetaNetX MNXR100060.
- CO2 + glycolaldehyde => H+ + 3-hydroxypyruvate in the cytosol. Glycoaldehyde:CO2 ligase (EC 4.1.1.40), encoded by g.23290.CDS.3426 or g.23290.CDS.1515 or g.23290.CDS.5918 or g.23290.CDS.5115. MetaNetX MNXR3013.
- H+ + (S)-lactaldehyde + NADH <=> (S)-propane-1,2-diol + NAD+ in the cytosol. lacaldehyde reductase (S-propane-1,2-diol forming) (EC 1.1.1.77), no gene assigned. Rhea 15936; KEGG R02258; MetaNetX MNXR95714.
- 2-phosphonatoglycolate(3-) + H2O => glycolate + phosphate in the cytosol. Phosphoglycolate Phosphatase (EC 3.1.3.18), encoded by g.23290.CDS.3620 or g.23290.CDS.3825. MetaNetX MNXR4193.
- H+ + L-tartrate => CO2 + D-glycerate in the cytosol. (R,R)-tartrate carboxy-lyase (D-glycerate-forming), irreversible, encoded by ((g.23290.CDS.5066 or g.23290.CDS.5040) and (g.23290.CDS.5040 or g.23290.CDS.5066)) or (g.23290.CDS.5439 or g.23290.CDS.5704 or g.23290.CDS.4431).
- L-tartrate => H2O + Oxaloacetate in the cytosol. L(+)-tartrate dehydratase (EC 4.2.1.32), encoded by g.23290.CDS.4390 or g.23290.CDS.4466. MetaNetX MNXR8544.
- NAD+ + L-tartrate <=> H+ + NADH + Oxaloglycolate in the cytosol. tartrate dehydrogenase (EC 1.1.1.93), encoded by ((g.23290.CDS.5040 or g.23290.CDS.5066) and (g.23290.CDS.5040 or g.23290.CDS.5066)) or (g.23290.CDS.5040 or g.23290.CDS.5066). MetaNetX MNXR93883.
- NAD+ + meso-Tartrate <=> H+ + NADH + Oxaloglycolate in the cytosol. meso-Tartaric acid:NAD+ oxidoreductase (EC 1.1.1.93), encoded by ((g.23290.CDS.5040 or g.23290.CDS.5066) and (g.23290.CDS.5066 or g.23290.CDS.5040)) or (g.23290.CDS.5066 or g.23290.CDS.5040). MetaNetX MNXR7120.

Genes: g.23290.CDS.793, g.23290.CDS.1380, g.23290.CDS.4335, g.23290.CDS.5510, g.23290.CDS.5626, g.23290.CDS.5774, g.23290.CDS.5875, g.23290.CDS.5056, g.23290.CDS.3311, g.23290.CDS.495, g.23290.CDS.6141, g.23290.CDS.3426, g.23290.CDS.1515, g.23290.CDS.5918, g.23290.CDS.5115, 1009846.3.2948_5.peg, g.23290.CDS.1530, g.23290.CDS.1527, g.23290.CDS.5274, g.23290.CDS.5585, g.23290.CDS.5452, g.23290.CDS.2965, g.23290.CDS.5909, g.23290.CDS.5083, g.23290.CDS.4740, g.23290.CDS.805, g.23290.CDS.4490, g.23290.CDS.488, g.23290.CDS.1741, 1009846.3.1450_44.peg, 1009846.3.5836_45.peg, g.23290.CDS.2353, g.23290.CDS.2667, g.23290.CDS.1543, g.23290.CDS.5841, g.23290.CDS.2402, g.23290.CDS.5533, g.23290.CDS.2250, g.23290.CDS.5661, g.23290.CDS.2640, g.23290.CDS.1565, g.23290.CDS.3364, g.23290.CDS.3620, g.23290.CDS.3825, g.23290.CDS.5066, g.23290.CDS.5040, g.23290.CDS.5439, g.23290.CDS.5704, g.23290.CDS.4431, g.23290.CDS.4390, g.23290.CDS.4466, g.23290.CDS.1926